AGORA 1.03 Prevotella intermedia ATCC 25611 = DSM 20706: Purine synthesis
Organism: Prevotella intermedia ATCC 25611 = DSM 20706
11 reactions and 9 genes.

1. adenylsuccinate lyase, EC 4.3.2.2
   N6-(1,2-Dicarboxyethyl)-AMP <-> AMP + Fumarate  (cytosol)
   Genes: g.207239.CDS.1377 or g.207239.CDS.1377

2. adenylosuccinate lyase, EC 4.3.2.2
   (S)-2-[5-Amino-1-(5-phospho-D-ribosyl)imidazole-4-carboxamido]succinate <-> 5-Amino-1-(5-Phospho-D-ribosyl)imidazole-4-carboxamide + Fumarate  (cytosol)
   Genes: g.207239.CDS.1377 or g.207239.CDS.1377

3. Phosphoribosylaminoimidazolecarboxamide Formyltransferase, EC 2.1.2.3
   10-Formyltetrahydrofolate + 5-Amino-1-(5-Phospho-D-ribosyl)imidazole-4-carboxamide <-> 5-Formamido-1-(5-phospho-D-ribosyl)imidazole-4-carboxamide + 5,6,7,8-Tetrahydrofolate  (cytosol)
   Genes: g.207239.CDS.756 and g.207239.CDS.756

4. IMP Cyclohydrolase, EC 2.1.2.3, 3.5.4.10
   H2O + IMP <-> 5-Formamido-1-(5-phospho-D-ribosyl)imidazole-4-carboxamide  (cytosol)
   Genes: g.207239.CDS.756 and g.207239.CDS.756

5. Glutamine Phosphoribosyldiphosphate Amidotransferase, EC 2.4.2.14
   L-glutamine + H2O + 5-Phospho-alpha-D-ribose 1-diphosphate -> L-glutamate(1-) + Diphosphate + 5-Phospho-beta-D-ribosylamine  (cytosol)
   Genes: g.207239.CDS.148

6. phosphoribosylglycinamide synthetase
   ATP + Glycine + 5-Phospho-beta-D-ribosylamine -> ADP + N1-(5-Phospho-D-ribosyl)glycinamide + H+ + phosphate  (cytosol)
   Genes: g.207239.CDS.236

7. phosphoribosylglycinamide formyltransferase, irreversible
   10-Formyltetrahydrofolate + N1-(5-Phospho-D-ribosyl)glycinamide -> N2-Formyl-N1-(5-phospho-D-ribosyl)glycinamide + H+ + 5,6,7,8-Tetrahydrofolate  (cytosol)
   Genes: g.207239.CDS.558 or g.207239.CDS.558

8. Phosphoribosylformylglycinamidine Synthase, EC 6.3.5.3
   ATP + N2-Formyl-N1-(5-phospho-D-ribosyl)glycinamide + L-glutamine + H2O -> ADP + 2-(Formamido)-N1-(5-phospho-D-ribosyl)acetamidine + L-glutamate(1-) + H+ + phosphate  (cytosol)
   Genes: g.207239.CDS.1933 and unknown gene and g.207239.CDS.1933

9. phosphoribosylaminoimidazole synthase, EC 6.3.3.1
   ATP + 2-(Formamido)-N1-(5-phospho-D-ribosyl)acetamidine -> ADP + 5-amino-1-(5-phospho-D-ribosyl)imidazole + 2 H+ + phosphate  (cytosol)
   Genes: g.207239.CDS.662 or g.207239.CDS.662

10. Phosphoribosylaminoimidazole carboxylase
   5-amino-1-(5-phospho-D-ribosyl)imidazole + ATP + Bicarbonate -> 5-amino-1-(5-phospho-D-ribosyl)imidazole-4-carboxylate + ADP + H+ + phosphate  (cytosol)
   Genes: unknown gene and g.207239.CDS.1321

11. phosphoribosylaminoimidazolesuccinocarboxamide synthase, EC 6.3.2.6
   5-amino-1-(5-phospho-D-ribosyl)imidazole-4-carboxylate + L-aspartate(1-) + ATP -> (S)-2-[5-Amino-1-(5-phospho-D-ribosyl)imidazole-4-carboxamido]succinate + ADP + H+ + phosphate  (cytosol)
   Genes: g.207239.CDS.893 or g.207239.CDS.662